Pyrimidine metabolism in an organism or community that the file does not name
Subsystem of Longilinea_sp (FreilichLab/Supplementary_methanogenesis), a genome-scale metabolic model of an organism or community that the file does not name. It holds 40 reactions and 24 genes.
The model file names no subsystems; reactions are grouped by the subsystem or pathway that their identifiers have in BiGG, VMH, KEGG or MetaCyc, so a group may be only a fragment of its pathway.

1. 2'-Deoxycytidine 5'-monophosphate phosphohydrolase, EC 3.1.3.-, 3.1.3.5
   dCMP + H2O → Phosphate + H+ + Deoxycytidine  (cytosol_0)
   Genes: fig_6666666_929602_peg_164

2. Deoxycytidine aminohydrolase, EC 3.5.4.14, 3.5.4.5
   H+ + Deoxycytidine + H2O → NH3 + Deoxyuridine  (cytosol_0)
   Genes: fig_6666666_929602_peg_2733

3. deoxyuridine:orthophosphate 2-deoxy-D-ribosyltransferase, EC 2.4.2.1, 2.4.2.23, 2.4.2.3
   Phosphate + H+ + Deoxyuridine ⇌ Uracil + deoxyribose-1-phosphate  (cytosol_0)
   Genes: fig_6666666_929602_peg_2587 or fig_6666666_929602_peg_1990 or fig_6666666_929602_peg_1989

4. Reaction Added from: gene association: original name:Cytosine aminohydrolase added from:Thermomicrobium_SEED_model, EC 3.5.4.1
   H+ + Cytosine + H2O ⇌ NH3 + Uracil  (cytosol_0)

5. UMP diphosphate phospho alpha D ribosyltransferase, EC 2.4.2.9
   Uracil + PRPP → UMP + PPi  (cytosol_0)

6. Reaction Added from: gene association: original name:GTP:uridine 5-phosphotransferase added from:Thermomicrobium_SEED_model, EC 2.7.1.48
   Uridine + GTP ⇌ UMP + GDP  (cytosol_0)

7. Reaction Added from: gene association: original name:UTP:uridine 5-phosphotransferase added from:Thermomicrobium_SEED_model, EC 2.7.1.48
   Uridine + UTP ⇌ UDP + UMP  (cytosol_0)

8. Reaction Added from: gene association: original name:ITP:uridine 5-phosphotransferase added from:Thermomicrobium_SEED_model, EC 2.7.1.48
   Uridine + ITP ⇌ IDP + UMP  (cytosol_0)

9. Reaction Added from: gene association: original name:ITP:cytidine 5-phosphotransferase added from:Thermomicrobium_SEED_model, EC 2.7.1.48
   Cytidine + ITP ⇌ CMP + IDP  (cytosol_0)

10. ATP UMP phosphotransferase, EC 2.7.4.14, 2.7.4.22, 2.7.4.4
   UMP + ATP ⇌ UDP + ADP  (cytosol_0)
   Genes: fig_6666666_929602_peg_824 or fig_6666666_929602_peg_920 or fig_6666666_929602_peg_1833

11. Uridine 5'-monophosphate phosphohydrolase, EC 3.1.3.5
   UMP + H2O → Phosphate + H+ + Uridine  (cytosol_0)
   Genes: fig_6666666_929602_peg_164

12. Uridine phosphate alpha D ribosyltransferase, EC 2.4.2.2, 2.4.2.3
   Phosphate + H+ + Uridine ⇌ Ribose 1-phosphate + Uracil  (cytosol_0)
   Genes: fig_6666666_929602_peg_1990 or fig_6666666_929602_peg_1989

13. Cytidine:orthophosphate alpha-D-ribosyltransferase, EC 2.4.2.2
   Phosphate + H+ + Cytidine ⇌ Ribose 1-phosphate + Cytosine  (cytosol_0)
   Genes: fig_6666666_929602_peg_1990 or fig_6666666_929602_peg_1989

14. ATP:deoxyuridine 5'-phosphotransferase, EC 2.7.1.21
   Deoxyuridine + ATP ⇌ dUMP + ADP  (cytosol_0)
   Genes: fig_6666666_929602_peg_865

15. ATP dUMP phosphotransferase, EC 2.7.4.4, 2.7.4.9
   ATP + dUMP ⇌ ADP + dUDP  (cytosol_0)
   Genes: fig_6666666_929602_peg_920 or fig_6666666_929602_peg_1833

16. 5,10-Methylenetetrahydrofolate:dUMP C-methyltransferase, EC 2.1.1.45
   5-10-Methylenetetrahydrofolate + dUMP → dTMP + Dihydrofolate  (cytosol_0)

17. ATP:dTMP phosphotransferase, EC 2.7.4.12, 2.7.4.13, 2.7.4.9
   dTMP + ATP ⇌ dTDP + ADP  (cytosol_0)
   Genes: fig_6666666_929602_peg_1687 or fig_6666666_929602_peg_927

18. ATP:thymidine 5'-phosphotransferase, EC 2.7.1.21
   Thymidine + ATP ⇌ dTMP + ADP  (cytosol_0)
   Genes: fig_6666666_929602_peg_865

19. Thymidylate 5'-phosphohydrolase, EC 3.1.3.35, 3.1.3.5
   dTMP + H2O → Phosphate + H+ + Thymidine  (cytosol_0)
   Genes: fig_6666666_929602_peg_164

20. 2 Deoxyuridine 5 monophosphate phosphohydrolase, EC 3.1.3.5
   dUMP + H2O → Phosphate + H+ + Deoxyuridine  (cytosol_0)
   Genes: fig_6666666_929602_peg_164

21. Cytidine-5'-monophosphate phosphohydrolase, EC 3.1.3.5, 3.1.3.91
   CMP + H2O → Phosphate + H+ + Cytidine  (cytosol_0)
   Genes: fig_6666666_929602_peg_164

22. Reaction Added from: gene association: original name:UTP:cytidine 5-phosphotransferase added from:Thermomicrobium_SEED_model, EC 2.7.1.48
   Cytidine + UTP ⇌ CMP + UDP  (cytosol_0)

23. Cytidine aminohydrolase, EC 3.5.4.5
   H+ + Cytidine + H2O → NH3 + Uridine  (cytosol_0)
   Genes: fig_6666666_929602_peg_2733

24. (S)-Dihydroorotate amidohydrolase, EC 3.5.2.3
   S-Dihydroorotate + H2O ⇌ H+ + N-Carbamoyl-L-aspartate  (cytosol_0)
   Genes: fig_6666666_929602_peg_2993 or fig_6666666_929602_peg_1700

25. S dihydroorotate NAD plus oxidoreductase, EC 1.3.1.14, 1.3.3.2
   S-Dihydroorotate + NAD → H+ + Orotate + NADH  (cytosol_0)

26. Orotidine 5 phosphate diphosphate phospho alpha D ribosyl transferase, EC 2.4.2.10
   Orotate + PRPP → PPi + Orotidylic acid  (cytosol_0)
   Genes: fig_6666666_929602_peg_2796 or fig_6666666_929602_peg_2572

27. orotidine 5 phosphate carboxy lyase UMP forming, EC 4.1.1.23
   H+ + Orotidylic acid → UMP + CO2  (cytosol_0)
   Genes: fig_6666666_929602_peg_3019

28. hydrogen carbonate L glutamine amido ligase ADP forming carbamate phosphorylating, EC 6.3.5.5
   L-Glutamine + H2CO3 + 2 ATP + H2O → Phosphate + H+ + L-Glutamate + Carbamoylphosphate + 2 ADP  (cytosol_0)
   Genes: fig_6666666_929602_peg_1826

29. Carbamoyl-phosphate:L-aspartate carbamoyltransferase, EC 2.1.3.2
   L-Aspartate + Carbamoylphosphate → Phosphate + 2 H+ + N-Carbamoyl-L-aspartate  (cytosol_0)

30. GTP:cytidine 5'-phosphotransferase, EC 2.7.1.-, 2.7.1.48
   CMP + GDP → Cytidine + GTP  (cytosol_0)

31. 5,6-Dihydrouracil amidohydrolase, EC 3.5.2.2
   Hydrouracil + H2O → H+ + 3-Ureidopropanoate  (cytosol_0)
   Genes: fig_6666666_929602_peg_2727 or fig_6666666_929602_peg_2769

32. 5,6-Dihydrothymine amidohydrolase, EC 3.5.2.2
   Dihydrothymine + H2O → H+ + 3-Ureidoisobutyrate  (cytosol_0)
   Genes: fig_6666666_929602_peg_2727 or fig_6666666_929602_peg_2769

33. 2 Deoxyuridine 5 triphosphate oxydized thioredoxin 2 oxidoreductase, EC 1.17.4.2
   UTP + trdrd → dUTP + trdox + H2O  (cytosol_0)
   Genes: fig_6666666_929602_peg_72

34. dUTP nucleotidohydrolase, EC 3.6.1.19, 3.6.1.23
   dUTP + H2O → PPi + dUMP  (cytosol_0)
   Genes: fig_6666666_929602_peg_568

35. NADPH oxidized thioredoxin oxidoreductase, EC 1.6.4.5, 1.8.1.9
   H+ + NADPH + trdox ⇌ NADP + trdrd  (cytosol_0)
   Genes: fig_6666666_929602_peg_349

36. 2 Deoxyuridine 5 triphosphate oxydized thioredoxin 2 oxidoreductase, EC 1.17.4.2
   CTP + trdrd → dCTP + trdox + H2O  (cytosol_0)
   Genes: fig_6666666_929602_peg_72

37. dCTP aminohydrolase, EC 3.5.4.13
   dCTP + H+ + H2O → NH3 + dUTP  (cytosol_0)
   Genes: fig_6666666_929602_peg_2857

38. UTP L glutamine amido ligase ADP forming, EC 6.3.4.2
   L-Glutamine + UTP + ATP + H2O → Phosphate + 2 H+ + L-Glutamate + CTP + ADP  (cytosol_0)
   Genes: fig_6666666_929602_peg_1827

39. CTP aminohydrolase, EC 3.5.4.13
   H+ + CTP + H2O → NH3 + UTP  (cytosol_0)
   Genes: fig_6666666_929602_peg_2857

40. UTP:ammonia ligase(ADP-forming), EC 6.3.4.2
   NH3 + UTP + ATP ⇌ Phosphate + 2 H+ + CTP + ADP  (cytosol_0)
   Genes: fig_6666666_929602_peg_1827